Pyrimidine synthesis in Brachyspira pilosicoli B2904
Subsystem of AGORA2 Brachyspira pilosicoli B2904, a genome-scale metabolic model of Brachyspira pilosicoli B2904, version 2.01. It holds 22 reactions and 14 genes.

1. Carbamoyl-Phosphate Synthase (Glutamine-Hydrolysing) (CBPS), EC 6.3.5.5
   2 ATP + L-glutamine + Water + Bicarbonate → 2 ADP + Carbamoyl phosphate + L-glutamate + 2 proton + hydrogenphosphate  (cytosol)
   Genes: 1133568.3.1563_4.peg or 1133568.3.1564_1.peg

2. aspartate carbamoyltransferase (ASPCT), EC 2.1.3.2
   L-aspartate + Carbamoyl phosphate → N-Carbamoyl-L-aspartate + proton + hydrogenphosphate  (cytosol)
   Genes: 1133568.3.1406_5.peg

3. Dihydroorotase (DHORTS), EC 3.5.2.3
   (S)-dihydroorotate + Water ⇌ N-Carbamoyl-L-aspartate + proton  (cytosol)
   Genes: 1133568.3.1407_6.peg

4. CTP Synthase (Glutamine) (CTPS2), EC 6.3.4.2
   ATP + L-glutamine + Water + UTP → ADP + CTP + L-glutamate + 2 proton + hydrogenphosphate  (cytosol)
   Genes: 1133568.3.1850_19.peg

5. Orotidine-5-phosphate pyrophosphate phosphoribosyltransferase (OROTPT), EC 2.4.2.10
   Orotate + 5-Phospho-alpha-D-ribose 1-diphosphate → Orotidine 5-phosphate + Diphosphate  (cytosol)
   Genes: 1133568.3.272_14_13.peg

6. Orotidine-5-Phosphate Decarboxylase (OMPDC), EC 4.1.1.23
   proton + Orotidine 5-phosphate → Carbon dioxide + UMP  (cytosol)
   Genes: 1133568.3.272_14_13.peg

7. thymidine kinase GTPThymidine (TMDK2), EC 2.7.1.21
   GTP + Thymidine → dTMP + GDP + proton  (cytosol)

8. Uridine Kinase (ATP:Uridine) (URIK1), EC 2.7.1.213, 2.7.1.48
   ATP + Uridine → ADP + proton + UMP  (cytosol)
   Genes: g.24488.CDS.1891

9. cytidine kinase (dCTP:Cytidine) (URIK10), EC 2.7.1.48
   Cytidine + dCTP → CMP + dCDP + proton  (cytosol)
   Genes: g.24488.CDS.1891

10. cytidine kinase (dUTP:Cytidine) (URIK11), EC 2.7.1.48
   Cytidine + dUTP → CMP + dUDP + proton  (cytosol)
   Genes: g.24488.CDS.1891

11. cytidine kinase (dATP:Cytidine) (URIK12), EC 2.7.1.48
   Cytidine + dATP → CMP + dADP + proton  (cytosol)
   Genes: g.24488.CDS.1891

12. cytidine kinase (dGTP:Cytidine) (URIK13), EC 2.7.1.48
   Cytidine + dGTP → CMP + dGDP + proton  (cytosol)
   Genes: g.24488.CDS.1891

13. cytidine kinase (dTTP:Cytidine) (URIK14), EC 2.7.1.48
   Cytidine + dTTP → CMP + dTDP + proton  (cytosol)
   Genes: g.24488.CDS.1891

14. uridine kinase (GTP:Uridine) (URIK2), EC 2.7.1.48
   GTP + Uridine → GDP + proton + UMP  (cytosol)
   Genes: g.24488.CDS.1891

15. uridine kinase (ITP:Uridine) (URIK3), EC 2.7.1.48
   ITP(3-) + Uridine → proton + IDP(3-) + UMP  (cytosol)
   Genes: g.24488.CDS.1891

16. uridine kinase (UTP:Uridine) (URIK4), EC 2.7.1.48
   Uridine + UTP → proton + UDP + UMP  (cytosol)
   Genes: g.24488.CDS.1891

17. uridine kinase (dCTP:Uridine) (URIK5), EC 2.7.1.48
   dCTP + Uridine → dCDP + proton + UMP  (cytosol)
   Genes: g.24488.CDS.1891

18. uridine kinase (dUTP:Uridine) (URIK6), EC 2.7.1.48
   dUTP + Uridine → dUDP + proton + UMP  (cytosol)
   Genes: g.24488.CDS.1891

19. uridine kinase (dATP:Uridine) (URIK7), EC 2.7.1.48
   dATP + Uridine → dADP + proton + UMP  (cytosol)
   Genes: g.24488.CDS.1891

20. uridine kinase (dGTP:Uridine) (URIK8), EC 2.7.1.48
   dGTP + Uridine → dGDP + proton + UMP  (cytosol)
   Genes: g.24488.CDS.1891

21. uridine kinase (dTTP:Uridine) (URIK9), EC 2.7.1.48
   dTTP + Uridine → dTDP + proton + UMP  (cytosol)
   Genes: g.24488.CDS.1891

22. yUMP synthetase (YUMPS), EC 4.2.1.70
   alpha-D-Ribose 5-phosphate + uracil ⇌ Water + Pseudouridine 5-phosphate  (cytosol)
   Genes: (g.24488.CDS.612 and g.24488.CDS.1048) or unknown genes and (g.24488.CDS.2055 or g.24488.CDS.1704 or g.24488.CDS.1642) and (g.24488.CDS.2476 or g.24488.CDS.2298) and unknown gene)

Genes: 1133568.3.1406_5.peg, 1133568.3.1563_4.peg, 1133568.3.1564_1.peg, 1133568.3.1850_19.peg, 1133568.3.1407_6.peg, 1133568.3.272_14_13.peg, g.24488.CDS.1891, g.24488.CDS.612, g.24488.CDS.1048, g.24488.CDS.2055, g.24488.CDS.1704, g.24488.CDS.1642, g.24488.CDS.2476, g.24488.CDS.2298